Valine, leucine and isoleucine degradation in Legionella pneumophila subsp. fraseri
Subsystem of 91892.16 (emmamglass/PATHGENN), a genome-scale metabolic model of Legionella pneumophila subsp. fraseri. It holds 20 reactions and 21 genes.
The model file names no subsystems; reactions are grouped by the subsystem or pathway that their identifiers have in BiGG, VMH, KEGG or MetaCyc, so a group may be only a fragment of its pathway.
Gene identifiers with a prefix, such as lpo:LPO_0880, appear to be sequence matches in KEGG and can belong to other species.

- Isovaleryl-CoA + FAD <-> Dimethylacryloyl-CoA + FADH2 in the cytosol. Isovaleryl-Coa Dehydrogenase (EC 1.3.8.4, 1.3.99.10, 1.3.99.3), encoded by lpo:LPO_0880 or lph:LPV_2096.
- ATP + H2CO3 + Dimethylacryloyl-CoA -> 3-Methylglutaconyl-CoA + ADP + Phosphate + H+ in the cytosol. Beta-Methylcrotonyl-Coa Carboxylase (EC 6.4.1.4), encoded by lpn:lpg1827 or lpn:lpg1829.
- HMG-CoA <-> H2O + 3-Methylglutaconyl-CoA in the cytosol. Methylglutaconyl-Coa Hydratase (EC 4.2.1.18), encoded by lpu:LPE509_01359.
- H2O + Dimethylacryloyl-CoA <-> 3-Hydroxyisovaleryl-CoA in the cytosol. Enoyl-Coa Hydratase, 3-Hydroxyisovaleryl-Coa Forming (EC 4.2.1.17), encoded by dex:HWD60_13890 or lpc:LPC_1023 or lpm:LP6_0860.
- L-3-Amino-isobutyrate + 2-Oxoglutarate <-> 3-Oxo-2-methylpropanoate + L-Glutamate in the cytosol. L-3-Amino-isobutanoate:2-oxoglutarate aminotransferase (EC 2.6.1.22), encoded by lpf:lpl0293.
- H2O + NAD + 3-Oxo-2-methylpropanoate <-> Methylmalonate + NADH + 2 H+ in the cytosol. (S)-Methylmalonate semialdehyde:NAD+ oxidoreductase (EC 1.2.1.3), encoded by lpf:lpl1304 or bxe:Bxe_A0172.
- 2-methyl-3-hydroxy-butyryl-CoA + NAD <-> 2-Methylacetoacetyl-CoA + NADH + H+ in the cytosol. (2S,3S)-3-hydroxy-2-methylbutanoyl-CoA:NAD+ oxidoreductase (EC 1.1.1.178, 1.1.1.35), encoded by gpb:HDN1F_11030 or lpc:LPC_1023.
- CoA + 2-Methylacetoacetyl-CoA <-> Acetyl-CoA + Propionyl-CoA in the cytosol. Acetyl-Coa C-Acyltransferase (EC 2.3.1.16, 2.3.1.9), encoded by lpf:lpl1306.
- ATP + Propionyl-CoA + H2CO3 -> D-methylmalonyl-CoA + ADP + Phosphate + H+ in the cytosol. Propionyl-Coa Carboxylase (EC 6.4.1.3), encoded by lpo:LPO_2296.
- L-methylmalonyl-CoA <-> D-methylmalonyl-CoA in the cytosol. Methylmalonyl-Coa Epimerase (EC 5.1.99.1), encoded by dgi:Desgi_1958.
- NAD + CoA + (2S)-2-methyl-3-oxopropanoate <-> NADH + CO2 + Propionyl-CoA in the cytosol. Methylmalonate-Semialdehyde Dehydrogenase (Acylating) (EC 1.2.1.27), encoded by lpn:lpg0129.
- Methacrylyl-CoA + H2O <-> (S)-3-Hydroxyisobutyryl-CoA in the cytosol. (S)-3-Hydroxyisobutyryl-CoA hydro-lyase (EC 4.2.1.17), encoded by dex:HWD60_13890 or lpc:LPC_1023 or lpm:LP6_0860.
- 2-methyl-3-hydroxy-butyryl-CoA <-> Tiglyl-CoA + H2O in the cytosol. Unsaturated Acyl-Coa Hydratase (EC 4.2.1.17), encoded by dex:HWD60_13890 or lpc:LPC_1023 or lpm:LP6_0860.
- L-Valine + H2O + NAD <-> NADH + NH3 + H+ + 3-Methyl-2-oxobutanoate in the cytosol. L-Valine:NAD+ oxidoreductase(deaminating) (EC 1.4.1.-, 1.4.1.23, 1.4.1.9), encoded by lph:LPV_2549.
- TPP + H+ + 3-Methyl-2-oxobutanoate <-> CO2 + 2-Methyl-1-hydroxypropyl-TPP in the cytosol. 3-methyl-2-oxobutanoate dehydrogenase (EC 1.2.4.4), encoded by phm:PSMK_10410 or lph:LPV_2911 or rtr:RTCIAT899_CH13570.
- 2-Methyl-1-hydroxypropyl-TPP + Lipoamide <-> TPP + S-(2-Methylpropionyl)-dihydrolipoamide in the cytosol. 3-methyl-2-oxobutanoate dehydrogenase, 2-Methyl-1-hydroxypropyl-ThPP transforming (EC 1.2.4.4), encoded by phm:PSMK_10410 or lph:LPV_2911 or rtr:RTCIAT899_CH13570.
- 4MOP + TPP + H+ <-> 3-Methyl-1-hydroxybutyl-TPP + CO2 in the cytosol. 3-methyl-2-oxobutanoate dehydrogenase, 4-Methyl-2-oxopentanoate transforming (EC 1.2.4.4), encoded by phm:PSMK_10410 or lph:LPV_2911 or rtr:RTCIAT899_CH13570.
- 3MOP + TPP + H+ <-> 2-Methyl-1-hydroxybutyl-TPP + CO2 in the cytosol. 3-methyl-2-oxobutanoate dehydrogenase, 3-Methyl-2-oxopentanoate transforming (EC 1.2.4.4), encoded by phm:PSMK_10410 or lph:LPV_2911 or rtr:RTCIAT899_CH13570.
- L-Leucine + H2O + NAD <-> 4MOP + NADH + NH3 + H+ in the cytosol. L-leucine:NAD+ oxidoreductase(deaminating) (EC 1.4.1.9), encoded by lph:LPV_2549.
- (2R)-3-hydroxy-2-methylpropanoate + NAD <-> (2S)-2-methyl-3-oxopropanoate + NADH + H+ in the cytosol. 3-Hydroxy-2-methylpropanoate:NAD+ oxidoreductase (EC 1.1.1.31, 1.1.1.35), encoded by lpc:LPC_1023 or lph:LPV_0144.